Folate metabolism in Streptococcus pneumoniae NP070
Subsystem of AGORA2 Streptococcus pneumoniae NP070, a genome-scale metabolic model of Streptococcus pneumoniae NP070, version 2.01. It holds 23 reactions and 17 genes.

reaction | equation | compartment | EC | gene rule | PMID
4-amino-4-deoxychorismate synthase | chorismate + L-glutamine -> 4-amino-4-deoxychorismate + L-glutamate | cytosol | 2.6.1.85 | 760884.3.1761_21.peg or 760884.3.633_22.peg | -
4-aminobenzoate synthase | 4-amino-4-deoxychorismate -> 4-Aminobenzoate + H+ + Pyruvate | cytosol | 4.1.3.38 | 760884.3.633_22.peg | -
dihydropteroate synthase | 2-Amino-4-hydroxy-6-hydroxymethyl-7,8-dihydropteridine + 4-Aminobenzoate -> Dihydropteroate + H2O | cytosol | 2.5.1.15 | SPAR143_RS04890 | -
dihydrofolate synthase | ATP + Dihydropteroate + L-glutamate -> ADP + 7,8-Dihydrofolate + H+ + phosphate | cytosol | 6.3.2.12 | 760884.3.190_11_19.peg or 760884.3.284_11_19.peg | -
dihydrofolate reductase | 7,8-Dihydrofolate + NADP+ <-> Folate + NADPH | cytosol | 1.5.1.3 | SPAR143_RS10755 | -
Dihydrofolate Reductase | 7,8-Dihydrofolate + H+ + NADPH <-> NADP+ + 5,6,7,8-Tetrahydrofolate | cytosol | 1.5.1.3 | 760884.3.1529_12.peg | -
TetrahydrofolateL-glutamate gamma-ligase (ADP-forming) | ATP + L-glutamate + 5,6,7,8-Tetrahydrofolate -> ADP + H+ + phosphate + Tetrahydrofolyl-[Glu](2) | cytosol | 6.3.2.17 | 760884.3.190_11_19.peg or 760884.3.284_11_19.peg | -
Formate-Tetrahydrofolate Ligase | ATP + Formate + 5,6,7,8-Tetrahydrofolate -> 10-Formyltetrahydrofolate + ADP + phosphate | cytosol | 6.3.2.17 | SPAR143_RS09215 | -
Folylpolyglutamate Synthetase (10Fthf) | 10-Formyltetrahydrofolate + ATP + 4 L-glutamate -> 10-formyltetrahydrofolate-[Glu](5) + ADP + 3 H2O + H+ + phosphate | cytosol | 6.3.2.17 | (SPAR143_RS04440 or SPAR143_RS04895) and (SPAR143_RS04895 or SPAR143_RS04440) | -
Methenyltetrahydrofolate Cyclohydrolase | H2O + 5,10-Methenyltetrahydrofolate <-> 10-Formyltetrahydrofolate + H+ | cytosol | 3.5.4.9 | SPAR143_RS09215 or (SPAR143_RS07315 and SPAR143_RS07315) | -
dihydropteroate synthase | 2-Amino-4-hydroxy-6-hydroxymethyl-7,8-dihydropteridine diphosphate + 4-Aminobenzoate -> Dihydropteroate + Diphosphate | cytosol | 2.5.1.15 | 760884.3.283.peg | -
Meso-diaminopimelate D-dehydrogenase | meso-2,6-Diaminoheptanedioate + H2O + NADP+ <-> H+ + L-2-Amino-6-oxopimelate + NADPH + Ammonium | cytosol | 1.4.1.16 | 760884.3.1913.peg | -
Dihydroneopterin triphosphate pyrophosphatase | 7,8-dihydroneopterin 3-triphosphate(4-) + H2O -> Dihydroneopterin monophosphate + H+ + Diphosphate | cytosol | 3.6.1.- | - | -
Dihydroneopterin monophosphate dephosphorylase | Dihydroneopterin monophosphate + H2O -> Dihydroneopterin + phosphate | cytosol | 3.6.1.- | - | -
dihydroneopterin aldolase | Dihydroneopterin -> 2-Amino-4-hydroxy-6-hydroxymethyl-7,8-dihydropteridine + glycolaldehyde | cytosol | 4.1.2.25 | 760884.3.286_7.peg | -
2-amino-4-hydroxy-6-hydroxymethyldihydropteridine diphosphokinase | 2-Amino-4-hydroxy-6-hydroxymethyl-7,8-dihydropteridine + ATP -> 2-Amino-4-hydroxy-6-hydroxymethyl-7,8-dihydropteridine diphosphate + AMP + H+ | cytosol | 2.7.6.3 | 760884.3.286_7.peg | -
5-Formethyltetrahydrofolate Cyclo-Ligase | 5-formyltetrahydrofolate(2-) + ATP -> ADP + 5,10-Methenyltetrahydrofolate + phosphate | cytosol | 6.3.3.2 | SPAR143_RS13585 | -
Methylenetetrahydrofolate Dehydrogenase (NADP) | 5,10-Methylenetetrahydrofolate + NADP+ <-> 5,10-Methenyltetrahydrofolate + NADPH | cytosol | 1.5.1.5 | SPAR143_RS07315 and SPAR143_RS07315 | -
methylenetetrahydrofolate reductase NADPH2 | 5-Methyltetrahydrofolate + NADP+ <-> 2 H+ + 5,10-Methylenetetrahydrofolate + NADPH | cytosol | 1.5.1.20 | SPAR143_RS06170 | -
GTP 7, 8-8, 9-Dihydrolase | GTP + H2O -> Formamidopyrimidine nucleoside triphosphate | cytosol | 3.5.4.16 | SPAR143_RS04900 | -
Formamidopyrimidine Nucleoside Triphosphate 7, 8-8, 9-Dihydrolase | Formamidopyrimidine nucleoside triphosphate + H2O -> 2,5-Diaminopyrimidine nucleoside triphosphate + Formate + H+ | cytosol | 3.5.4.16 | SPAR143_RS04900 | -
GTP 7, 8-8, 9-Dihydrolase | 2,5-Diaminopyrimidine nucleoside triphosphate -> 2,5-Diamino-6-(5-triphosphoryl-3,4-trihydroxy-2-oxopentyl)- amino-4-oxopyrimidine | cytosol | 3.5.4.16 | SPAR143_RS04900 | -
2-Amino-4-Hydroxy-6- (Erythro-1, 2, 3-Trihydroxypropyl) Dihydropteridine Triphosphate 7, 8-8, 9-Dihydrolase | 7,8-dihydroneopterin 3-triphosphate(4-) + H2O -> 2,5-Diamino-6-(5-triphosphoryl-3,4-trihydroxy-2-oxopentyl)- amino-4-oxopyrimidine | cytosol | 3.5.4.16 | SPAR143_RS04900 | -